# Fructose and mannose metabolism - Listeria ivanovii WSLC3009
KEGG pathway liw00051
Organism: Listeria ivanovii WSLC3009 (Prokaryotes > Bacteria > Bacilli > Listeria)
Derived from the reference map by orthology, which does not show that the pathway is active here.
Only part of this genome's gene assignments is listed here.
Class: Metabolism > Carbohydrate metabolism

## GDP-Man biosynthesis, Fru-6P => GDP-Man (module M01000, partly present)
1) D-Fructose 6-phosphate <=> D-Mannose 6-phosphate. D-Mannose 6-phosphate <=> D-Fructose 6-phosphate (R00772, EC 5.3.1.8). Catalysed by mannose-6-phosphate isomerase: AX25_11210.
2) D-Mannose 6-phosphate <=> D-Mannose 1-phosphate (R01818, EC 5.4.2.8). Catalysed by phosphomannomutase: AX25_04390.
3) D-Mannose 1-phosphate => GDP-mannose. Reaction R00885.

## Further reactions
D-Fructose => D-Fructose 6-phosphate. ATP + D-Fructose <=> ADP + D-Fructose 6-phosphate (R00760, EC 2.7.1.4). Catalysed by fructokinase: AX25_04100.
D-Fructose 6-phosphate => D-Fructose 1,6-bisphosphate. ATP + D-Fructose 6-phosphate <=> ADP + D-Fructose 1,6-bisphosphate (R00756, EC 2.7.1.11). Catalysed by 6-phosphofructokinase 1: AX25_08145.
D-Fructose 1,6-bisphosphate => D-Fructose 6-phosphate. D-Fructose 1,6-bisphosphate + H2O <=> D-Fructose 6-phosphate + Orthophosphate (R00762, EC 3.1.3.11). Catalysed by fructose-1,6-bisphosphatase III: AX25_04210.
D-Fructose 1,6-bisphosphate <=> D-Glyceraldehyde 3-phosphate. D-Fructose 1,6-bisphosphate <=> Glycerone phosphate + D-Glyceraldehyde 3-phosphate (R01068, EC 4.1.2.13). Catalysed by fructose-bisphosphate aldolase, class II: AX25_01830, AX25_11365, AX25_11370.
D-Glyceraldehyde 3-phosphate <=> Glycerone phosphate (R01015, EC 5.3.1.1). Catalysed by triosephosphate isomerase (TIM): AX25_12660.
D-Fructose 1-phosphate <=> Glycerone phosphate + D-Glyceraldehyde (R02568, EC 4.1.2.13). Catalysed by fructose-bisphosphate aldolase, class II: AX25_01830, AX25_11365, AX25_11370.
D-Fructose 1-phosphate => D-Fructose 1,6-bisphosphate. ATP + D-Fructose 1-phosphate <=> ADP + D-Fructose 1,6-bisphosphate (R13203, EC 2.7.1.56). Catalysed by 1-phosphofructokinase: AX25_11105, AX25_12035.
D-Fructose => D-Fructose 1-phosphate. Protein N(pi)-phospho-L-histidine + D-Fructose <=> Protein histidine + D-Fructose 1-phosphate (R03232, EC 2.7.1.202). Catalysed by fructose PTS system EIIA component: AX25_01820, AX25_03225, AX25_11385; fructose PTS system EIIB component: AX25_11380; fructose PTS system EIIBC or EIIC component: AX25_01825, AX25_11375, AX25_12030.
D-Mannose => D-Mannose 6-phosphate. Protein N(pi)-phospho-L-histidine + D-Mannose <=> Protein histidine + D-Mannose 6-phosphate (R02630, EC 2.7.1.191). Catalysed by mannose PTS system EIIA component: AX25_01415, AX25_03950, AX25_10570; mannose PTS system EIIAB component: AX25_00705; mannose PTS system EIIC component: AX25_00710, AX25_01405, AX25_03940; mannose PTS system EIID component: AX25_00715, AX25_01410, AX25_03935.
L-Rhamnulose => L-Rhamnulose 1-phosphate. ATP + L-Rhamnulose <=> ADP + L-Rhamnulose 1-phosphate (R03014, EC 2.7.1.5). Catalysed by rhamnulokinase: AX25_00675.
D-Sorbitol <=> D-Fructose. D-Sorbitol + NAD+ <=> D-Fructose + NADH + H+ (R00875, EC 1.1.1.14). Catalysed by L-iditol 2-dehydrogenase: AX25_02445, AX25_13830, AX25_13835.
alpha-D-Glucose <=> D-Fructose (R00878, EC 5.3.1.5). Catalysed by xylose isomerase: AX25_02865.
D-Sorbitol => Sorbitol 6-phosphate. Protein N(pi)-phospho-L-histidine + D-Sorbitol <=> Protein histidine + Sorbitol 6-phosphate (R05820, EC 2.7.1.198). Catalysed by glucitol/sorbitol PTS system EIIA component: AX25_02680; glucitol/sorbitol PTS system EIIB component: srlE (AX25_02685); glucitol/sorbitol PTS system EIIC component: srlA (AX25_02690).
L-Fucose <=> L-Fuculose (R03163, EC 5.3.1.25, 5.3.1.3). Catalysed by L-fucose/D-arabinose isomerase: fucI (AX25_00685).
L-Fuculose 1-phosphate => (S)-Lactaldehyde + Glycerone phosphate. L-Fuculose 1-phosphate <=> Glycerone phosphate + (S)-Lactaldehyde (R02262, EC 4.1.2.17). Catalysed by L-fuculose-phosphate aldolase: AX25_00670, AX25_11100.
D-Allose 6-phosphate <=> D-Allulose 6-phosphate (R09030, EC 5.3.1.6). Catalysed by ribose 5-phosphate isomerase B: AX25_02405, AX25_03725, AX25_13820, AX25_13885.
alpha-L-Fucopyranose <=> beta-L-Fucopyranose (R10764, EC 5.1.3.29). Catalysed by L-fucose mutarotase: AX25_00680.
